Streptomycin biosynthesis in Clostridium perfringens (strain SM101 / Type A)
Subsystem of Path2Models BMID000000141369, a genome-scale metabolic model of Clostridium perfringens (strain SM101 / Type A). It holds 2 reactions and 2 genes.
The model assigns no subsystems; reactions are grouped by the KEGG pathway of their KEGG reaction, so a group may be only a fragment of its pathway. Arrows are two-way because the pipeline did not curate directions.

1. ATP:D-glucose 6-phosphotransferase (MNXR2720_i), EC 2.7.1.1, 2.7.1.2
   H(+) + beta-D-glucose 6-phosphate(2-) + ADP <-> ATP + D-glucopyranose  (intracellular)
   Genes: CPR_0098

2. alpha-D-Glucose 1-phosphate 1,6-phosphomutase (MNXR53829_i), EC 5.4.2.2, 5.4.2.5
   beta-D-glucose 6-phosphate(2-) <-> alpha-D-glucose 1-phosphate(2-)  (intracellular)
   Genes: CPR_1841